One subsystem of filtered-Reactions.tbl (DriesClose/Validation-PaRMMoSaHN), a genome-scale metabolic model of an organism or community that the file does not name: 3 reactions and 3 genes.

- ATP + 2-keto-3-deoxygluconate -> H+ + ADP + 2-Keto-3-deoxy-6-phosphogluconate in the cytosol. ATP:2-dehydro-3-deoxy-D-gluconate 6-phosphotransferase (EC 2.7.1.178, 2.7.1.45), encoded by EGBHEG_24955.
- NAD + 2-keto-3-deoxygluconate <-> H+ + NADH + 2,5-Diketo-3-deoxy-D-gluconate in the cytosol. 2-Dehydro-3-deoxy-D-gluconate:NAD+ 5-oxidoreductase (EC 1.1.1.127), encoded by EGBHEG_14800 or EGBHEG_24950.
- ATP + 2-keto-3-deoxygluconate -> H+ + ADP + 2-Dehydro-3-deoxy-D-galactonate 6-phosphate in the cytosol. ATP:2-dehydro-3-deoxy-D-gluconate 6-phosphotransferase (EC 2.7.1.178, 2.7.1.45), encoded by EGBHEG_24955.

Subsystem: 3,6-anhydro-alpha-L-galactopyranose degradation